999422.3 (emmamglass/ProbioticsAndWomensHealth): Galactose metabolism
Organism: Segatella maculosa OT 289
20 reactions and 25 genes.
The model file names no subsystems; reactions are grouped by the subsystem or pathway that their identifiers have in BiGG, VMH, KEGG or MetaCyc, so a group may be only a fragment of its pathway.
The model names genes by KEGG entries, such as poc:NCTC13071_00828. These are probably homologs, not this organism's own genes.

- beta-Lactose + H2O ⇌ beta D-Galactose + ALPHA-D-GLUCOSE in the cytosol. Lactose galactohydrolase (EC 3.2.1.108), encoded by poc:NCTC13071_00828 or poc:NCTC13071_00467 or alus:STSP2_02529 or bth:BT_3293 or bsa:Bacsa_2277 or poc:NCTC13071_02040 or pdt:Prede_0791 or psn:Pedsa_3402 or lrs:PX52LOC_03356 or pgm:PGRAT_12305.
- Sucrose + H2O ⇌ D-Fructose + ALPHA-D-GLUCOSE in the cytosol. Sucrose Alpha-Glucohydrolase (EC 3.2.1.10, 3.2.1.20, 3.2.1.26), encoded by acm:AciX9_0202 or pbj:VN24_13745 or dys:G7050_02475 or pdn:HMPREF9137_0671 or hyj:FHG12_11455.
- H2O + Stachyose ⇌ D-Fructose + Manninotriose in the cytosol. Stachyose Fructohydrolase (EC 3.2.1.26), encoded by pdn:HMPREF9137_0671.
- H2O + Melitose ⇌ D-Fructose + Melibiose in the cytosol. Raffinose Fructohydrolase (EC 3.2.1.26), encoded by pdn:HMPREF9137_0671.
- Melibiose + H2O ⇌ alpha-D-Galactose + ALPHA-D-GLUCOSE in the cytosol. Melibiose Galactohydrolase (EC 3.2.1.22), encoded by mim:AKG07_01895 or alus:STSP2_02148 or pfus:ADJ77_05440 or bvs:BARVI_10620.
- Melitose + H2O ⇌ Sucrose + alpha-D-Galactose in the cytosol. R06070 (EC 3.2.1.-, 3.2.1.22), encoded by mim:AKG07_01895 or alus:STSP2_02148 or pfus:ADJ77_05440 or bvs:BARVI_10620.
- Stachyose + H2O ⇌ Melitose + alpha-D-Galactose in the cytosol. R03634 (EC 3.2.1.22), encoded by mim:AKG07_01895 or alus:STSP2_02148 or pfus:ADJ77_05440 or bvs:BARVI_10620.
- Manninotriose + H2O ⇌ Galactose + Melibiose in the cytosol. Manninotriose Galactohydrolase (EC 3.2.1.22), encoded by mim:AKG07_01895 or alus:STSP2_02148 or pfus:ADJ77_05440 or bvs:BARVI_10620.
- Galactosylglycerol + H2O ⇌ Glycerol + Galactose in the cytosol. Galactosylglycerol Galactohydrolase (EC 3.2.1.22), encoded by mim:AKG07_01895 or alus:STSP2_02148 or pfus:ADJ77_05440 or bvs:BARVI_10620.
- Melibiitol + H2O ⇌ Sorbitol + Galactose in the cytosol. Melibiitol Galactohydrolase (EC 3.2.1.22), encoded by mim:AKG07_01895 or alus:STSP2_02148 or pfus:ADJ77_05440 or bvs:BARVI_10620.
- Epimelibiose + H2O ⇌ D-Mannose + Galactose in the cytosol. Epimelibiose Galactohydrolase (EC 3.2.1.22), encoded by mim:AKG07_01895 or alus:STSP2_02148 or pfus:ADJ77_05440 or bvs:BARVI_10620.
- Galactinol + H2O ⇌ L-Inositol + Galactose in the cytosol. 3-O-Alpha-D-Galactosyl-1D-Myo-Inositol Galactohydrolase (EC 3.2.1.22), encoded by mim:AKG07_01895 or alus:STSP2_02148 or pfus:ADJ77_05440 or bvs:BARVI_10620.
- ATP + Galactose ⇌ D-Galactose 1-phosphate + ADP + H+ in the cytosol. ATP:D-galactose 1-phosphotransferase (EC 2.7.1.6), encoded by poc:NCTC13071_01652.
- UDP-glucose ⇌ UDP-galactose in the cytosol. 4-epimerase (EC 5.1.3.2), encoded by bvs:BARVI_07710 or poc:NCTC13071_01329.
- UDP-galactose ⇌ UDP-D-galacto-1,4-furanose in the cytosol. UDP-D-galactopyranose furanomutase (EC 5.4.99.9), encoded by pru:PRU_1527.
- Dulcose + Protein N-pros-phosphohistidine ⇌ Galactitol 1-phosphate + Protein histidine in the cytosol. Protein-N(pai)-phosphohistidine:sugar N(pai)-phosphotransferase (EC 2.7.1.69), encoded by poc:NCTC13071_02251.
- D-Tagatose 6-phosphate + CTP ⇌ D-Tagatose 1,6-biphosphate + H+ + CDP in the cytosol. CTP:D-Tagatose 6-phosphate 1-phosphotransferase (EC 2.7.1.11), encoded by poc:NCTC13071_01318.
- ITP + D-Tagatose 6-phosphate ⇌ H+ + IDP + D-Tagatose 1,6-biphosphate in the cytosol. ITP:D-Tagatose 6-phosphate 1-phosphotransferase (EC 2.7.1.11), encoded by poc:NCTC13071_01318.
- UTP + D-Tagatose 6-phosphate ⇌ UDP + H+ + D-Tagatose 1,6-biphosphate in the cytosol. UTP:D-Tagatose 6-phosphate 1-phosphotransferase (EC 2.7.1.11), encoded by poc:NCTC13071_01318.
- ATP + D-Tagatose 6-phosphate ⇌ ADP + H+ + D-Tagatose 1,6-biphosphate in the cytosol. ATP:D-tagatose-6-phosphate 1-phosphotransferase (EC 2.7.1.11, 2.7.1.144, 2.7.1.56), encoded by poc:NCTC13071_01318.

Genes: poc:NCTC13071_00828, poc:NCTC13071_00467, alus:STSP2_02529, bth:BT_3293, bsa:Bacsa_2277, poc:NCTC13071_02040, pdt:Prede_0791, psn:Pedsa_3402, lrs:PX52LOC_03356, pgm:PGRAT_12305, acm:AciX9_0202, pbj:VN24_13745, dys:G7050_02475, pdn:HMPREF9137_0671, hyj:FHG12_11455, mim:AKG07_01895, alus:STSP2_02148, pfus:ADJ77_05440, bvs:BARVI_10620, bvs:BARVI_07710, poc:NCTC13071_01329, pru:PRU_1527, poc:NCTC13071_02251, poc:NCTC13071_01652, poc:NCTC13071_01318